A KEGG organism pathway
Organism: Mannheimia haemolytica D171 (Prokaryotes > Bacteria > other Gammaproteobacteria > Mannheimia)
Projected from a reference pathway through KEGG orthologs, so not all of it need apply to this organism.

Reaction sequence 1
1) L-Glutamate => L-Glutamyl-tRNA(Glu). tRNA(Glu) + L-Glutamate + ATP <=> L-Glutamyl-tRNA(Glu) + Diphosphate + AMP (R05578, EC 6.1.1.17). Catalysed by glutamyl-tRNA synthetase: gltX (J450_04925).
2) L-Glutamyl-tRNA(Glu) => (S)-4-Amino-5-oxopentanoate. L-Glutamyl-tRNA(Glu) + NADPH + H+ <=> (S)-4-Amino-5-oxopentanoate + tRNA(Glu) + NADP+ (R04109, EC 1.2.1.70). Catalysed by glutamyl-tRNA reductase: hemA (J450_11300).
3) (S)-4-Amino-5-oxopentanoate => 5-Aminolevulinate. 5-Aminolevulinate <=> (S)-4-Amino-5-oxopentanoate (R02272, EC 5.4.3.8). Catalysed by glutamate-1-semialdehyde 2,1-aminomutase: J450_06010.
4) 5-Aminolevulinate => Porphobilinogen. 2 5-Aminolevulinate <=> Porphobilinogen + 2 H2O (R00036, EC 4.2.1.24). Catalysed by porphobilinogen synthase: J450_05630.
5) Porphobilinogen => Hydroxymethylbilane. 4 Porphobilinogen + H2O <=> Hydroxymethylbilane + 4 Ammonia (R00084, EC 2.5.1.61). Catalysed by hydroxymethylbilane synthase: J450_02875.
6) Hydroxymethylbilane => Uroporphyrinogen III. Hydroxymethylbilane <=> Uroporphyrinogen III + H2O (R03165, EC 4.2.1.75). Catalysed by uroporphyrinogen-III synthase: J450_02870.
7) Uroporphyrinogen III => Coproporphyrinogen III. Uroporphyrinogen III <=> Coproporphyrinogen III + 4 CO2 (R03197, EC 4.1.1.37). Catalysed by uroporphyrinogen decarboxylase: hemE (J450_04770).
8) Coproporphyrinogen III => Protoporphyrinogen IX. Coproporphyrinogen III + 2 S-Adenosyl-L-methionine <=> Protoporphyrinogen IX + 2 CO2 + 2 L-Methionine + 2 5'-Deoxyadenosine (R06895, EC 1.3.98.3). Catalysed by oxygen-independent coproporphyrinogen III oxidase: J450_02350.
9) Protoporphyrinogen IX => Protoporphyrin. Protoporphyrinogen IX + 3 Quinone <=> Protoporphyrin + 3 Hydroquinone (R09489, EC 1.3.5.3). Catalysed by menaquinone-dependent protoporphyrinogen oxidase: J450_06535.
10) Protoporphyrin => Heme. Protoporphyrin + Fe2+ <=> Heme + 2 H+ (R00310, EC 4.98.1.1). Catalysed by protoporphyrin/coproporphyrin ferrochelatase: J450_08900.

Further reactions
- Uroporphyrinogen III => Precorrin 2. 2 S-Adenosyl-L-methionine + Uroporphyrinogen III <=> 2 S-Adenosyl-L-homocysteine + Precorrin 2 (R03194, EC 2.1.1.107). Catalysed by uroporphyrin-III C-methyltransferase: J450_02865.
- Coproporphyrin III => Fe-coproporphyrin III. Fe-coproporphyrin III + 2 H+ <=> Coproporphyrin III + Fe2+ (R11329, EC 4.99.1.9). Catalysed by protoporphyrin/coproporphyrin ferrochelatase: J450_08900.
- Uroporphyrinogen I => Coproporphyrinogen I. Uroporphyrinogen I <=> Coproporphyrinogen I + 4 CO2 (R04972, EC 4.1.1.37). Catalysed by uroporphyrinogen decarboxylase: hemE.
- Heme => Biliverdin-IX-delta + Fe2+. Heme + 3 Reduced acceptor + 3 Oxygen <=> Biliverdin-IX-delta + CO + Fe2+ + 3 Acceptor + 3 H2O (R11816, EC 1.14.99.58). Catalysed by heme oxygenase (biliverdin-IX-beta and delta-forming): J450_09435.
- Heme => Biliverdin-IX-beta + Fe2+. Heme + 3 Reduced acceptor + 3 Oxygen <=> Biliverdin-IX-beta + CO + Fe2+ + 3 Acceptor + 3 H2O (R11817, EC 1.14.99.58). Catalysed by heme oxygenase (biliverdin-IX-beta and delta-forming): J450_09435.

The pathway described above: Porphyrin metabolism - Mannheimia haemolytica D171
KEGG pathway mham00860
Class: Metabolism > Metabolism of cofactors and vitamins

Porphyrins are a group of chemical compounds with the backbone ring structure consisting of four linked pyrrole units. Metal complexes of porphyrins, as well as those of corrinoids with the one-carbon shorter ring structure, play important biological roles. They include iron-containing heme, magnesium-containing chlorophyll, nickel-containing coenzyme F430 and cobalt-containing cobamide (such as vitamin B12 coenzyme) as shown in this map.

Modules complete in this genome
- Heme biosynthesis, plants and bacteria, glutamate => heme (M00121)
